One subsystem of tarmodelspombe (hongzhonglu/AlphaGEM), a genome-scale metabolic model of an organism or community that the file does not name: 83 reactions and 53 genes.

1. adenine deaminase, EC 3.5.4.2
   adenine + H+ + H2O → ammonium + hypoxanthine  (cytosol)
   Genes: Q9P6J8 or Q9P6I7

2. hypoxanthine phosphoribosyltransferase (Hypoxanthine), EC 2.4.2.8
   hypoxanthine + PRPP → diphosphate + IMP  (cytosol)
   Genes: O13917

3. 5'-nucleotidase (IMP), EC 3.1.3.99
   H2O + IMP → inosine + phosphate  (cytosol)
   Genes: O14349
   Evidence: PMID 12735798

4. inosine phosphorylase, EC 2.4.2.1
   inosine + phosphate ⇌ alpha-D-ribose 1-phosphate(2-) + hypoxanthine  (cytosol)
   Genes: Q9UTG1
   Evidence: PMID 23670538

5. guanosine phosphorylase, EC 2.4.2.1
   guanosine + phosphate ⇌ alpha-D-ribose 1-phosphate(2-) + guanine  (cytosol)
   Genes: Q9UTG1
   Evidence: PMID 23670538

6. guanine deaminase, EC 3.5.4.3
   guanine + H+ + H2O → 9H-xanthine + ammonium  (cytosol)
   Genes: Q92342 or O14057
   Evidence: PMID 15565584

7. xanthine phosphoribosyltransferase, EC 2.4.2.-
   9H-xanthine + PRPP → diphosphate + xanthosine-5-phosphate  (cytosol)
   Genes: O13917

8. GMP synthase, EC 6.3.5.2
   ATP + H2O + L-glutamine + xanthosine-5-phosphate → AMP + diphosphate + GMP + 2 H+ + L-glutamate  (cytosol)
   Genes: Q9P772

9. guanylate kinase, EC 2.7.4.8
   ATP + GMP → ADP + GDP  (cytosol)
   Genes: Q9UU88 or Q9P6I5 or P33075 or P36590 or O59771

10. guanylate kinase (GMP:dATP), EC 2.7.4.8
   dATP + GMP ⇌ dADP + GDP  (cytosol)
   Genes: Q9UU88 or Q9P6I5 or P33075 or P36590 or O59771

11. nucleoside diphosphate kinase, EC 2.7.4.6
   ATP + dADP → ADP + dATP  (cytosol)
   Genes: P49740

12. dATP deamination
   dATP + H+ + H2O → ammonium + dITP  (cytosol)

13. nucleoside diphosphate kinase, EC 2.7.4.6
   ATP + dIDP ⇌ ADP + dITP  (cytosol)
   Genes: P49740

14. Inosine triphosphate pyrophosphatase (ITPase) (Inosine triphosphatase) (EC 3.6.1.9) (Hydroxylaminopurine sensitivity protein 1) (Non-canonical purine NTP pyrophosphatase) (Non-standard purine NTP pyrophosphatase) (Nucleoside-triphosphate diphosphatase) (Nucleoside-triphosphate pyrophosphatase) (NTPase)
   dATP + H2O → dAMP + diphosphate + H+  (cytosol)
   Genes: Q9UU89
   Note: added after new annotation (PR #142)

15. 5'-nucleotidase (dAMP)
   dAMP + H2O → 2'-deoxyadenosine + phosphate  (cytosol)
   Genes: P87242

16. deoxyadenosine deaminase, EC 3.5.4.2
   2'-deoxyadenosine + H+ + H2O → 2'-deoxyinosine + ammonium  (cytosol)
   Genes: Q9P6J8 or Q9P6I7

17. deoxyadenylate kinase
   ATP + dAMP ⇌ ADP + dADP  (cytosol)
   Genes: Q9UU88

18. dADP deamination
   dADP + H+ + H2O → ammonium + dIDP  (cytosol)

19. Endopolyphosphatase (EC 3.6.1.10) (Deoxyadenosine triphosphate phosphohydrolase) (dATP phosphohydrolase) (EC 3.6.1.-) (Exopolyphosphatase) (EC 3.6.1.11) (Phosphate metabolism protein 5)
   dATP + H2O → dADP + H+ + phosphate  (cytosol)
   Genes: Q9C1W8
   Note: added after new annotation (PR #142)

20. 5'-nucleotidase (GMP)
   GMP + H2O → guanosine + phosphate  (cytosol)
   Genes: Q09893
   Evidence: PMID 23670538

21. guanosine kinase
   ATP + guanosine → ADP + GMP + H+  (cytosol)

22. 5'-nucleotidase (XMP)
   H2O + xanthosine-5-phosphate → phosphate + xanthosine  (cytosol)

23. guanine phosphoribosyltransferase, EC 2.4.2.8
   guanine + PRPP → diphosphate + GMP  (cytosol)
   Genes: O13917

24. insosine kinase
   ATP + inosine → ADP + H+ + IMP  (cytosol)

25. adenylosuccinate synthase, EC 6.3.4.4
   GTP + IMP + L-aspartate → adenylo-succinate + GDP + 2 H+ + phosphate  (cytosol)
   Genes: Q02787

26. adenylosuccinate lyase, EC 4.3.2.2
   adenylo-succinate ⇌ AMP + fumarate  (cytosol)
   Genes: O42889 or P50514 or O60105 or P40369

27. IMP dehydrogenase, EC 1.1.1.205
   H2O + IMP + NAD → H+ + NADH + xanthosine-5-phosphate  (cytosol)
   Genes: O14344
   Evidence: PMID 11003640

28. inosine monophosphate cyclohydrolase, EC 2.1.2.3, 3.5.4.10
   phosphoribosyl-formamido-carboxamide ⇌ H2O + IMP  (cytosol)
   Genes: O74928

29. adenine phosphoribosyltransferase, EC 2.4.2.7
   adenine + PRPP → AMP + diphosphate  (cytosol)
   Genes: O42842
   Evidence: PMID 9864350

30. adenosine monophosphate deaminase, EC 3.5.4.6
   AMP + H+ + H2O → ammonium + IMP  (cytosol)
   Genes: P50998

31. adenylate cyclase, EC 4.6.1.1
   ATP → 3',5'-cyclic AMP + diphosphate  (cytosol)
   Genes: P14605

32. 3',5'-cyclic-nucleotide phosphodiesterase, EC 3.1.4.17, 3.1.4.53
   3',5'-cyclic AMP + H2O → AMP + H+  (cytosol)
   Genes: O74545 or P36599

33. adenylate kinase, EC 2.7.4.3
   AMP + ATP → 2 ADP  (cytosol)
   Genes: Q9UU88 or P36590 or P33075 or O59771 or Q10242

34. adenylate kinase, EC 2.7.4.10
   AMP + ATP → 2 ADP  (mitochondrion)
   Genes: P33075 or Q9UU88 or P36590 or O59771

35. adenylate kinase (GTP), EC 2.7.4.10
   AMP + GTP ⇌ ADP + GDP  (mitochondrion)
   Genes: P33075 or Q9UU88 or P36590 or O59771

36. allantoate amidinohydrolase, EC 3.5.3.4
   allantoate + H2O ⇌ urea + ureidoglycolic acid  (cytosol)
   Genes: Q09913
   Evidence: PMID 4604238
   Note: KEGG ID curated (PR #220)

37. ureidoglycolate hydrolase, EC 4.3.2.3
   2 H+ + H2O + ureidoglycolic acid → 2 ammonium + CO2 + glyoxylate  (cytosol)
   Genes: O13843
   Evidence: PMID 1776360

38. Ap4A hydrolase, EC 3.6.1.29
   H2O + P(1),P(4)-bis(5'-adenosyl) tetraphosphate ⇌ 2 ADP + 2 H+  (cytosol)
   Genes: P49776

39. nucleoside diphosphatase, EC 3.6.1.5
   ADP + H2O → AMP + H+ + phosphate  (cytosol)
   Genes: Q9USP2
   Evidence: PMID 10409709

40. nucleoside diphosphatase, EC 3.6.1.5
   GDP + H2O → GMP + H+ + phosphate  (cytosol)
   Genes: Q9USP2
   Evidence: PMID 10409709

41. nucleoside diphosphate kinase, EC 2.7.4.6
   ATP + GDP → ADP + GTP  (cytosol)
   Genes: P49740

42. nucleoside triphosphatase, EC 3.6.1.5
   GTP + H2O → GDP + H+ + phosphate  (cytosol)
   Genes: Q10251 or Q9USP2 or Q9URZ5 or Q09748
   Evidence: PMID 10409709

43. nucleoside-diphosphatase (GDP), Golgi, EC 3.6.1.42
   GDP + H2O → GMP + H+ + phosphate  (Golgi apparatus)
   Genes: Q9UT35

44. phosphoribosylpyrophosphate amidotransferase, EC 2.4.2.14
   H2O + L-glutamine + PRPP → 5-phosphoribosylamine + diphosphate + L-glutamate  (cytosol)
   Genes: P41390

45. phosphoribosylglycinamidine synthetase, EC 6.3.3.1, 6.3.4.13
   5-phosphoribosylamine + ATP + L-glycine → 5-phospho-ribosyl-glycineamide + ADP + H+ + phosphate  (cytosol)
   Genes: P20772

46. glycinamide ribotide transformylase, EC 2.1.2.2
   10-formyl-THF + 5-phospho-ribosyl-glycineamide → 5'-phosphoribosyl-N-formylglycineamide + H+ + THF  (cytosol)
   Genes: Q9UUK7

47. 5'-phosphoribosylformyl glycinamidine synthetase, EC 6.3.5.3
   5'-phosphoribosyl-N-formylglycineamide + ATP + H2O + L-glutamine → 5'-phosphoribosyl-N-formylglycineamidine + ADP + H+ + L-glutamate + phosphate  (cytosol)
   Genes: O14228

48. phopshoribosylaminoimidazole synthetase, EC 6.3.3.1, 6.3.4.13
   5'-phosphoribosyl-N-formylglycineamidine + ATP → 5'-phosphoribosyl-5-aminoimidazole + ADP + H+ + phosphate  (cytosol)
   Genes: P20772
   Note: MetaNetX ID curated (PR #220) | alternative MetaNetX ID MNXR108734 (PR #220) | model.S(601,678) curated (PR #222)

49. phosphoribosylaminoimidazole-carboxylase, EC 4.1.1.21
   5'-phosphoribosyl-5-aminoimidazole + CO2 → H+ + phosphoribosyl-carboxy-aminoimidazole  (cytosol)
   Genes: P15567
   Note: alternative MetaNetX ID MNXR136160 (PR #220) | KEGG ID curated (PR #220) | alternative KEGG ID "R07404, R7405" (PR #220) | model.S(288,700) curated (PR #222) | model.S(324,700) curated (PR #222) | model.S(610,700) curated (PR #222) | model.S(1035,700) curated (PR #222)

50. phosphoribosyl amino imidazolesuccinocarbozamide synthetase, EC 6.3.2.6
   ATP + L-aspartate + phosphoribosyl-carboxy-aminoimidazole → 5'-phosphoribosyl-4-(N-succinocarboxamide)-5-aminoimidazole + ADP + 2 H+ + phosphate  (cytosol)
   Genes: Q9UUB4
   Note: model.S(601,697) curated (PR #222)

51. adenylosuccinate lyase (AICAR), EC 4.3.2.2
   5'-phosphoribosyl-4-(N-succinocarboxamide)-5-aminoimidazole → AICAR + fumarate  (cytosol)
   Genes: O42889 or P50514 or O60105 or P40369

52. phosphoribosylaminoimidazolecarboxamide formyltransferase, EC 2.1.2.3, 3.5.4.10
   10-formyl-THF + AICAR ⇌ phosphoribosyl-formamido-carboxamide + THF  (cytosol)
   Genes: O74928

53. guanosine phosphorylase, EC 2.4.2.1
   guanosine + phosphate ⇌ alpha-D-ribose 1-phosphate(2-) + guanine  (mitochondrion)
   Genes: Q9UTG1
   Evidence: PMID 23670538

54. ribonucleoside-triphosphate reductase (ATP)
   ATP + H+ + TRX1 → dATP + H2O + TRX1 disulphide  (cytosol)
   Genes: Q9P7L1 or O14463
   Note: alternative MetaNetX ID MNXR137376 (PR #220) | model.S(601,741) curated (PR #222)

55. ribonucleoside-triphosphate reductase (GTP)
   GTP + H+ + TRX1 → dGTP + H2O + TRX1 disulphide  (cytosol)
   Genes: Q9P7L1 or O14463
   Note: alternative MetaNetX ID MNXR137377 (PR #220) | model.S(601,743) curated (PR #222)

56. nucleoside-triphosphatase (dGTP)
   dGTP + H2O → dGDP + H+ + phosphate  (cytosol)

57. deoxyguanylate kinase (dGMP:ATP), EC 2.7.4.8
   ATP + dGMP ⇌ ADP + dGDP  (cytosol)
   Genes: Q9UU88 or Q9P6I5 or P33075 or P36590 or O59771

58. nucleoside diphosphate kinase, EC 2.7.4.6
   ATP + dGDP → ADP + dGTP  (cytosol)
   Genes: P49740

59. 2'-Deoxyguanosine 5'-triphosphate diphosphohydrolase, EC 3.6.1.9
   dGTP + H2O → dGMP + diphosphate + H+  (cytosol)
   Genes: Q9UU89
   Note: added after new annotation (PR #142)

60. 5'-nucleotidase (dGMP)
   dGMP + H2O → 2'-deoxyguanosine + phosphate  (cytosol)
   Genes: P87242

61. nucleoside-diphosphatase (dGDP)
   dGDP + H2O → dGMP + H+ + phosphate  (cytosol)

62. ribonucleotide reductase, EC 1.17.4.1
   ADP + H+ + TRX1 → dADP + H2O + TRX1 disulphide  (cytosol)
   Genes: P36602 or P36603
   Note: alternative MetaNetX ID MNXR137337 (PR #220) | model.S(601,745) curated (PR #222)

63. ribonucleotide reductase, EC 1.17.4.1
   ADP + H+ + TRX1 → dADP + H2O + TRX1 disulphide  (nucleus)
   Genes: P36602 or P36603
   Note: alternative MetaNetX ID MNXR137337 (PR #220) | model.S(607,746) curated (PR #222)

64. ribonucleotide reductase, EC 1.17.4.1
   GDP + H+ + TRX1 → dGDP + H2O + TRX1 disulphide  (cytosol)
   Genes: P36602 or P36603
   Note: alternative MetaNetX ID MNXR137338 (PR #220) | model.S(601,749) curated (PR #222)

65. ribonucleotide reductase, EC 1.17.4.1
   GDP + H+ + TRX1 → dGDP + H2O + TRX1 disulphide  (nucleus)
   Genes: P36602 or P36603
   Note: alternative MetaNetX ID MNXR137338 (PR #220) | model.S(607,750) curated (PR #222)

66. 5'-nucleotidase (AMP)
   AMP + H2O → adenosine + phosphate  (cytosol)

67. adenosine deaminase, EC 3.5.4.2
   adenosine + H+ + H2O → ammonium + inosine  (cytosol)
   Genes: Q9P6J8 or Q9P6I7

68. adenosine kinase, EC 2.7.1.20
   adenosine + ATP → ADP + AMP + H+  (cytosol)
   Genes: P78825 or O60116

69. ATP deamination
   ATP + H+ + H2O → ammonium + ITP  (cytosol)

70. nucleoside triphosphatase, EC 3.6.1.5
   H2O + ITP → H+ + IDP + phosphate  (cytosol)
   Genes: Q9USP2

71. nucleoside diphosphatase, EC 3.6.1.5
   H2O + IDP → H+ + IMP + phosphate  (cytosol)
   Genes: Q9USP2

72. nucleoside diphosphate kinase, EC 2.7.4.6
   ATP + IDP → ADP + ITP  (cytosol)
   Genes: P49740

73. ADP deamination
   ADP + H+ + H2O → ammonium + IDP  (cytosol)

74. ADP-ribose pyrophosphatase (EC 3.6.1.13) (ADP-ribose diphosphatase) (ADP-ribose phosphohydrolase) (Adenosine diphosphoribose pyrophosphatase) (ADPR-PPase)
   H2O + ADP-ribose ⇌ AMP + 2 H+ + D-ribofuranose 5-phosphate  (cytosol)
   Genes: Q9P791
   Note: added after new annotation (PR #142)

75. nucleoside-triphosphate diphosphohydrolase, EC 3.6.1.9
   H2O + ribonucleoside 5'-triphosphate → diphosphate + H+ + ribonucleoside 5'-phosphate  (cytosol)
   Genes: Q9UU89
   Note: added after new annotation (PR #142)

76. dTTP diphosphohydrolase, EC 3.6.1.9
   dTTP + H2O → diphosphate + dTMP + H+  (cytosol)
   Genes: Q9UU89
   Note: added after new annotation (PR #142)

77. Inosine triphosphate pyrophosphatase (ITPase) (Inosine triphosphatase) (EC 3.6.1.9) (Hydroxylaminopurine sensitivity protein 1) (Non-canonical purine NTP pyrophosphatase) (Non-standard purine NTP pyrophosphatase) (Nucleoside-triphosphate diphosphatase) (Nucleoside-triphosphate pyrophosphatase) (NTPase)
   H2O + 2'-deoxyribonucleoside 5'-triphosphate ⇌ diphosphate + H+ + 2'-deoxyribonucleoside 5'-phosphate  (cytosol)
   Genes: Q9UU89
   Note: added after new annotation (PR #142)

78. Polyphosphate phosphohydrolase, EC 3.6.1.10, 3.6.1.-, 3.6.1.11
   H2O + polyphosphate ⇌ H+ + 2 phosphate  (cytosol)
   Genes: O14094 or Q9C1W8
   Note: added after new annotation (PR #142)

79. alkaline phosphatase, EC 3.1.3.-
   H2O + guanosine 2'-monophosphate → guanosine + phosphate  (cytosol)
   Note: added after the Biolog update (PR #149); metacyc:RXN-14512;guanosine 2'-monophosphate_P Source

80. Guanosine 3'-phosphate phosphohydrolase, EC 3.1.3.6
   H2O + 3'-GMP → guanosine + phosphate  (cytosol)
   Note: added after the Biolog update (PR #149); rhea:27862;3'-GMP_P Source

81. adenosine 3'-phosphate phosphohydrolase, EC 3.1.3.6
   H2O + 3'-AMP → adenosine + phosphate  (cytosol)
   Note: added after the Biolog update (PR #149); rhea:27898;3'-AMP_P Source

82. Triphosphate phosphohydrolase, EC 3.6.1.25
   H2O + triphosphate → diphosphate + phosphate  (cytosol)
   Genes: O14094 or Q9C1W8
   Note: added after the Biolog update (PR #149); rhea:14157;triphosphate_P Source

83. alkaline phosphatase, EC 3.1.3.-
   adenosine 2'-phosphate + H2O → adenosine + phosphate  (cytosol)
   Note: added after the Biolog update (PR #149); rhea:37343;adenosine 2'-phosphate_P Source

Genes: O74545, P36599, O14349, O14228, Q9P6J8, Q9P6I7, O42842, P78825, O60116, P50998, P14605, Q9UU88, P36590, P33075, O59771, Q10242, O42889, P50514, O60105, P40369, Q02787, Q09913, P49776, Q9P6I5, Q9UUK7, Q9P772, Q92342, O14057, O13917, O14344, O74928, Q9USP2, P49740, Q10251, Q9URZ5, Q09748, Q9UT35, P20772, Q9UUB4, P15567, P41390, Q9UTG1, Q9P7L1, O14463, P36602, P36603, O13843, P87242, Q09893, Q9P791, Q9UU89, O14094, Q9C1W8

Subsystem: Purine metabolism